One subsystem of 61647.65 (emmamglass/ProbioticsAndWomensHealth), a genome-scale metabolic model of Pluralibacter gergoviae: 8 reactions and 12 genes.
The model file names no subsystems; reactions are grouped by the subsystem or pathway that their identifiers have in BiGG, VMH, KEGG or MetaCyc, so a group may be only a fragment of its pathway.
The model names genes by KEGG entries, such as pge:LG71_03785. These are probably homologs, not this organism's own genes.

1. ATP:5-dehydro-2-deoxy-D-gluconate 6-phosphotransferase, EC 2.7.1.92
   5-Dehydro-2-deoxy-D-gluconate + ATP ⇌ DKHP + ADP + H+  (cytosol)
   Genes: pge:LG71_03785

2. D-Chiro-Inositol:Nad+ Oxidoreductase, EC 1.1.1.18, 1.1.1.369
   (+)-chiro-inositol + NAD ⇌ (2R,3R,4S,5S,6R)-2,3,4,5,6-pentahydroxycyclohexanone + NADH + H+  (cytosol)
   Genes: pge:LG71_03810 or pib:BBD41_16890 or tta:Theth_1086

3. 3D-(3,5/4)-Trihydroxycyclohexane-1,2-Dione Acylhydrolase (Decyclizing), EC 3.7.1.-, 3.7.1.22
   5-Deoxy glucuronic acid + H+ → DKDI + H2O  (cytosol)
   Genes: pge:LG71_03815

4. scyllo-inositol:NADP+ oxidoreductase, EC 1.1.1.-, 1.1.1.371
   scyllo-Inositol + NADP ⇌ NADPH + H+ + 2-Inosose  (cytosol)
   Genes: bthv:CQJ30_16965 or pay:PAU_02122

5. 2,4,6/3,5-Pentahydroxycyclohexanone hydro-lyase, EC 4.2.1.44
   2-Inosose → DKDI + H2O  (cytosol)
   Genes: bacq:DOE78_19805 or eno:ECENHK_16315 or ntr:B0W44_10800

6. 1D-myo-Inositol 1-phosphate phosphohydrolase, EC 3.1.3.25
   Inositol 1-phosphate + H2O → Phosphate + L-Inositol  (cytosol)
   Genes: pge:LG71_10885

7. 1D-myo-Inositol 4-phosphate phosphohydrolase, EC 3.1.3.25
   Inositol 4-phosphate + H2O → Phosphate + L-Inositol  (cytosol)
   Genes: pge:LG71_10885

8. 5-Deoxy-Glucuranate Isomerase, EC 5.3.1.-
   5-Deoxy glucuronic acid ⇌ DKH  (cytosol)
   Genes: pge:LG71_03775

Subsystem: Inositol phosphate metabolism